AGORA2 Haemophilus influenzae R2846, a genome-scale metabolic model of Haemophilus influenzae R2846: subsystems with one or two reactions
Reactions are grouped by the subsystem they have in other AGORA2 strains.

Aminobenzoate degradation
- 4-hydroxybenzoate + proton <=> Carbon dioxide + Phenol in the cytoplasm. 4 hydroxybenzoate carboxy lyase phenol forming, encoded by g.545.peg.1689.

Beta-alanine metabolism
- 4-Aminobutanal + Water + Nicotinamide adenine dinucleotide => 4-Aminobutanoate + 2 proton + Nicotinamide adenine dinucleotide - reduced in the cytoplasm. Aminobutyraldehyde Dehydrogenase (EC 1.2.1.-, 1.2.1.19, 1.2.1.3), encoded by g.545.peg.483 or g.545.peg.1151 or g.545.peg.1415.
- L-aspartate + proton => beta-alanine + Carbon dioxide in the cytoplasm. Aspartate 1-Decarboxylase (EC 4.1.1.11, 4.1.1.15), no gene assigned.

N-glycan degradation
- Dolichyl phosphate D-mannose, human liver homolog + 10 Water <=> dolichyl phosphate(2-) + 10 proton + 10 D-Mannose in the cytoplasm. Dolichyl-beta-D-mannosyl-phosphate dolichylphosphohydrolase, no gene assigned.

Nucleotide sugar metabolism
- dTTP + D-Glucose 1-phosphate + proton => dTDP-glucose(2-) + Diphosphate in the cytoplasm. Glucose-1-Phosphate Thymidylyltransferase (EC 2.7.7.24), no gene assigned.
- dTDP-glucose(2-) => dTDP-4-dehydro-6-deoxy-alpha-D-glucose(2-) + Water in the cytoplasm. DTDPglucose 4, 6-Dehydratase (EC 4.2.1.46), encoded by g.545.peg.391.

Ascorbate and aldarate metabolism
- D-Galactarate => 5-Dehydro-4-deoxy-D-glucarate + Water in the cytoplasm. galactarate dehydratase (EC 4.2.1.42), encoded by g.545.peg.391.

tRNA Charging
- L-Glutamyl-tRNA(Glu) + proton + Nicotinamide adenine dinucleotide phosphate - reduced => L-Glutamate 1-semialdehyde + Nicotinamide adenine dinucleotide phosphate + tRNA (Glu) in the cytoplasm. glutamyl-tRNA reductase (EC 1.2.1.70), no gene assigned.
- ATP + L-glutamate + tRNA (Glu) => AMP + L-Glutamyl-tRNA(Glu) + Diphosphate in the cytoplasm. Glutamyl-tRNA synthetase (EC 6.1.1.17), encoded by g.545.peg.1184.

Miscellaneous
- Carbon dioxide + Water <=> proton + Bicarbonate in the cytoplasm. Carboxylic Acid Dissociation (EC 4.2.1.1), encoded by g.545.peg.1552.
- Hydrogen peroxide + methanol => formaldehyde + 2 Water in the cytoplasm. Peroxidase (Multiple Substrates) (EC 1.11.1.21, 1.11.1.6, 1.11.1.7), encoded by g.545.peg.892.

N-glycan metabolism
- dolichyl phosphate(2-) + GDP-alpha-D-mannose(2-) => Dolichyl phosphate D-mannose, human liver homolog + GDP in the cytoplasm. GDPmannose:Dolichyl-Phosphate O-Beta-D-Mannosyltransferase (EC 2.4.1.83), no gene assigned.

Oxidative phosphorylation
- Water + Diphosphate => proton + 2 hydrogenphosphate in the cytoplasm. Inorganic Diphosphatase (EC 3.6.1.1), encoded by g.545.peg.1014.

Others
- Nicotinamide adenine dinucleotide phosphate + Protein dithiol <=> proton + Nicotinamide adenine dinucleotide phosphate - reduced + Protein disulfide in the cytoplasm. NADPH protein-disulfide oxidoreductase, encoded by g.545.peg.11.
- Water + Peptide-L-methionine + Oxidized thioredoxin <=> Peptide-L-methionine (R)-S-oxide + Reduced thioredoxin in the cytoplasm. Peptide-methionine thioredoxin-disulfide S-oxidoreductase, encoded by g.545.peg.1179.

Carbon fixation in photosynthetic organisms
- Water + Sedoheptulose 1,7-bisphosphate => hydrogenphosphate + Sedoheptulose 7-phosphate in the cytoplasm. Sedoheptulose 1,7-bisphosphate 1-phosphohydrolase, encoded by g.545.peg.596.

Selenoamino acid metabolism
- ATP + Water + Selenide => AMP + hydrogenphosphate + Selenophosphate in the cytoplasm. Selenophosphate Synthase (EC 2.7.9.3), encoded by g.545.peg.1246.

Steroid metabolism
- 3beta-hydroxyandrost-5-en-17-one 3-sulfate(1-) + Water => 3beta-hydroxyandrost-5-en-17-one + proton + sulfate in the cytoplasm. Steryl-Sulfatase (EC 3.1.6.2), encoded by g.545.peg.1366.

Unassigned
- ATP + D-glycerate => 3-Phospho-D-glycerate + ADP + proton in the cytoplasm. ATP:(R)-Glycerate 3-Phosphotransferase Ec:2.7.1.31, encoded by g.545.peg.1374 or g.545.peg.634.

CoA catabolism
- N-[(R)-pantothenoyl]-L-cysteinate + ATP <=> N-((R)-4-Phosphopantothenoyl)-L-cysteine + ADP + proton in the cytoplasm. ATP:Pantothenate 4-Phosphotransferase (EC 2.7.1.33), encoded by g.545.peg.788.